Cardiolipin Biosynthesis CL(14:0/18:0/18:1(9Z)/20:4(5Z,8Z,11Z,14Z)) (SMP0096709, PW097732)

Organism: Drosophila melanogaster
Category: Metabolic

Description
Cardiolipin (CL) is an important component of the inner mitochondrial membrane where it constitutes about 20% of the total lipid composition. It is essential for the optimal function of numerous enzymes that are involved in mitochondrial energy metabolism (Wikipedia). Cardiolipin biosynthesis occurs mainly in the mitochondria, but there also exists an alternative synthesis route for CDP-diacylglycerol that takes place in the endoplasmic reticulum. This second route may supplement this pathway. All membrane-localized enzymes are coloured dark green in the image. First, dihydroxyacetone phosphate (or glycerone phosphate) from glycolysis is used by the cytosolic enzyme glycerol-3-phosphate dehydrogenase [NAD(+)] to synthesize sn-glycerol 3-phosphate. Second, the mitochondrial outer membrane enzyme glycerol-3-phosphate acyltransferase esterifies an acyl-group to the sn-1 position of sn-glycerol 3-phosphate to form 1-acyl-sn-glycerol 3-phosphate (lysophosphatidic acid or LPA). Third, the enzyme 1-acyl-sn-glycerol-3-phosphate acyltransferase converts LPA into phosphatidic acid (PA or 1,2-diacyl-sn-glycerol 3-phosphate) by esterifying an acyl-group to the sn-2 position of the glycerol backbone. PA is then transferred to the inner mitochondrial membrane to continue cardiolipin synthesis. Fourth, magnesium-dependent phosphatidate cytidylyltransferase catalyzes the conversion of PA into CDP-diacylglycerol. Fifth, CDP-diacylglycerol--glycerol-3-phosphate 3-phosphatidyltransferase synthesizes phosphatidylglycerophosphate (PGP). Sixth, phosphatidylglycerophosphatase and protein-tyrosine phosphatase dephosphorylates PGP to form phosphatidylglycerol (PG). Last, cardiolipin synthase catalyzes the synthesis of cardiolipin by transferring a phosphatidyl group from a second CDP-diacylglycerol to PG. It requires a divalent metal cation cofactor.

Reactions and transport
1. NADH + Dihydroxyacetone phosphate + Hydrogen Ion => NAD + Glycerol 3-phosphate; enzyme: Glycerol-3-phosphate dehydrogenase [NAD(+)], cytoplasmic (Gpdh)
2. Tetradecanoyl-CoA + Glycerol 3-phosphate => Coenzyme A + LPA(14:0/0:0); enzyme: BcDNA.GH07066 (mino)
3. Stearoyl-CoA + LPA(14:0/0:0) => Coenzyme A + PA(14:0/18:0); enzyme: 1-acyl-sn-glycerol-3-phosphate acyltransferase (Agpat1)
4. Transport: PA(14:0/18:0) [Mitochondrial Outer Membrane] => PA(14:0/18:0) [Mitochondrial Inner Membrane]
5. Cytidine triphosphate + PA(14:0/18:0) => CDP-DG(14:0/18:0) + Pyrophosphate; enzyme: Phosphatidate cytidylyltransferase (CdsA-RA); EC 2.7.7.41
6. CDP-DG(14:0/18:0) + Glycerol 3-phosphate => Cytidine monophosphate + PGP(14:0/18:0); enzyme: CDP-diacylglycerol--glycerol-3-phosphate 3-phosphatidyltransferase (PL D); EC 2.7.8.5
7. Water + PGP(14:0/18:0) => PG(14:0/18:0) + Phosphate; enzyme: Phosphatidylglycerophosphatase and protein-tyrosine phosphatase 1 (PTPMT1)
8. CDP-DG(18:1(9Z)/20:4(5Z,8Z,11Z,14Z)) + PG(14:0/18:0) => Cytidine monophosphate + CL(14:0/18:0/18:1(9Z)/20:4(5Z,8Z,11Z,14Z)); enzyme: Probable cardiolipin synthase (CMP-forming) (CLS)

Linked pathways
Glycolysis via Dihydroxyacetone phosphate

Proteins
Phosphatidate cytidylyltransferase (CdsA-RA, B6IDT4); BcDNA.GH07066 (mino, Q9Y137); 1-acyl-sn-glycerol-3-phosphate acyltransferase (Agpat1, Q9VYJ4); Glycerol-3-phosphate dehydrogenase [NAD(+)], cytoplasmic (Gpdh, Q9VML0); CDP-diacylglycerol--glycerol-3-phosphate 3-phosphatidyltransferase (PL D, Q9VE36); Phosphatidylglycerophosphatase and protein-tyrosine phosphatase 1 (PTPMT1, Q9VCI6); Probable cardiolipin synthase (CMP-forming) (CLS, Q9VBN4)

Metabolites
CDP-DG(14:0/18:0); CDP-DG(18:1(9Z)/20:4(5Z,8Z,11Z,14Z)); CL(14:0/18:0/18:1(9Z)/20:4(5Z,8Z,11Z,14Z)); Coenzyme A; Cytidine monophosphate; Cytidine triphosphate; Dihydroxyacetone phosphate; Glycerol 3-phosphate; Hydrogen Ion; LPA(14:0/0:0); NAD; NADH; PA(14:0/18:0); PG(14:0/18:0); PGP(14:0/18:0); Phosphate; Pyrophosphate; Stearoyl-CoA; Tetradecanoyl-CoA; Water